Cardiolipin Biosynthesis CL(a-13:0/i-14:0/18:2(9Z,11Z)/i-16:0)[rac] (SMP0559409)

Organism: Bos taurus
Category: Metabolite Pathway / Metabolic
Propagated by homology from SMP0388242

Summary
Cardiolipin (CL) is an important component of the inner mitochondrial membrane where it constitutes about 20% of the total lipid composition. It is essential for the optimal function of numerous enzymes that are involved in mitochondrial energy metabolism (Wikipedia). Cardiolipin biosynthesis occurs mainly in the mitochondria, but there also exists an alternative synthesis route for CDP-diacylglycerol that takes place in the endoplasmic reticulum. This second route may supplement this pathway. All membrane-localized enzymes are coloured dark green in the image. First, dihydroxyacetone phosphate (or glycerone phosphate) from glycolysis is used by the cytosolic enzyme glycerol-3-phosphate dehydrogenase [NAD(+)] to synthesize sn-glycerol 3-phosphate. Second, the mitochondrial outer membrane enzyme glycerol-3-phosphate acyltransferase esterifies an acyl-group to the sn-1 position of sn-glycerol 3-phosphate to form 1-acyl-sn-glycerol 3-phosphate (lysophosphatidic acid or LPA). Third, the enzyme 1-acyl-sn-glycerol-3-phosphate acyltransferase converts LPA into phosphatidic acid (PA or 1,2-diacyl-sn-glycerol 3-phosphate) by esterifying an acyl-group to the sn-2 position of the glycerol backbone. PA is then transferred to the inner mitochondrial membrane to continue cardiolipin synthesis. Fourth, magnesium-dependent phosphatidate cytidylyltransferase catalyzes the conversion of PA into CDP-diacylglycerol. Fifth, CDP-diacylglycerol--glycerol-3-phosphate 3-phosphatidyltransferase synthesizes phosphatidylglycerophosphate (PGP). Sixth, phosphatidylglycerophosphatase and protein-tyrosine phosphatase dephosphorylates PGP to form phosphatidylglycerol (PG). Last, cardiolipin synthase catalyzes the synthesis of cardiolipin by transferring a phosphatidyl group from a second CDP-diacylglycerol to PG. It requires a divalent metal cation cofactor.

Proteins
Glycerol-3-phosphate dehydrogenase [NAD(+)], cytoplasmic (GPD1, Q5EA88); Glycerol-3-phosphate dehydrogenase [NAD(+)], cytoplasmic (GPD1, Q2HJE6); Phosphatidate cytidylyltransferase 2 (CDS2, A0JNC1); CDP-diacylglycerol--glycerol-3-phosphate 3-phosphatidyltransferase, mitochondrial (PGS1, Q2KJ28); Glycerol-3-phosphate acyltransferase; 1-Acyl-sn-glycerol-3-phosphate acyltransferase epsilon; Phosphatidylglycerophosphatase and protein-tyrosine phosphatase 1; Cardiolipin synthase

Genes in the diagram
GPAM, AGPAT4, PTPMT1, CRLS1

Metabolites
Anteisotridecanoyl-CoA; CDP-DG(18:2(9Z,11Z)/i-16:0); CDP-DG(a-13:0/i-14:0); Coenzyme A; Cytidine monophosphate; Cytidine triphosphate; Dihydroxyacetone phosphate; Glycerol 3-phosphate; Hydrogen Ion; Isotetradecanoyl-CoA; LysoPA(a-13:0/0:0); NAD; NADH; PA(a-13:0/i-14:0); PG(16:0/16:0); PGP(a-13:0/i-14:0); Phosphate; Pyrophosphate; Water

Reactions among these elements
1. Dihydroxyacetone phosphate + NADH => Glycerol 3-phosphate + NAD; enzyme: Glycerol-3-phosphate dehydrogenase [NAD(+)], cytoplasmic (GPD1)
2. Anteisotridecanoyl-CoA + Glycerol 3-phosphate => Coenzyme A + LysoPA(a-13:0/0:0); enzyme: Glycerol-3-phosphate acyltransferase
3. LysoPA(a-13:0/0:0) + Isotetradecanoyl-CoA => PA(a-13:0/i-14:0) + Coenzyme A; enzyme: 1-Acyl-sn-glycerol-3-phosphate acyltransferase epsilon
4. Cytidine triphosphate + PA(a-13:0/i-14:0) => Pyrophosphate + CDP-DG(a-13:0/i-14:0); enzyme: Phosphatidate cytidylyltransferase 2
5. CDP-DG(a-13:0/i-14:0) + Glycerol 3-phosphate => PGP(a-13:0/i-14:0) + Cytidine monophosphate; enzyme: CDP-diacylglycerol--glycerol-3-phosphate 3-phosphatidyltransferase, mitochondrial

References
PMID 16305752, PMID 16276094, PMID 19393038